4,5-dichlorocatechol degradation in an organism or community that the file does not name
Subsystem of filtered-Reactions.tbl (DriesClose/Validation-PaRMMoSaHN), a genome-scale metabolic model of an organism or community that the file does not name. It holds 3 reactions and 4 genes.

reaction | equation | compartment | EC | gene rule | PMID
rxn02141_c0: 3-oxoadipate:NAD+ oxidoreductase | H+ + NADH + Maleylacetate → NAD + 3-Oxoadipate | cytosol | 1.3.1.32 | HFBJIN_04055 or HFBJIN_11770 or HFBJIN_13430 or HFBJIN_25270 | -
rxn02142_c0: 3-oxoadipate:NADP+ oxidoreductase | H+ + NADPH + Maleylacetate → NADP + 3-Oxoadipate | cytosol | 1.3.1.32 | HFBJIN_04055 or HFBJIN_11770 or HFBJIN_13430 or HFBJIN_25270 | -
rxn16086_c0: maleylacetate reductase | H+ + NADH + 5-Methylmaleylacetate → NAD + 2-Methyl-3-oxoadipate | cytosol | 1.3.1.32 | HFBJIN_04055 or HFBJIN_11770 or HFBJIN_13430 or HFBJIN_25270 | -

Genes: HFBJIN_04055, HFBJIN_11770, HFBJIN_13430, HFBJIN_25270